Glyoxylate and dicarboxylate metabolism in an organism or community that the file does not name
Subsystem of SRR9274595.asm1 (Gibbons-Lab/2021_microbiome_course_data), a genome-scale metabolic model of an organism or community that the file does not name. It holds 4 reactions and 4 genes.
The model file names no subsystems; reactions are grouped by the subsystem or pathway that their identifiers have in BiGG, VMH, KEGG or MetaCyc, so a group may be only a fragment of its pathway.

1. 2-dehydro-3-deoxy-phosphogluconate aldolase, EC 4.1.3.16, 4.1.3.42
   4 Hydroxy 2 oxoglutarate <-> Glyoxylate + Pyruvate  (cytosol)

2. Glyoxylate oxidase
   Glyoxylate + H2O + Nicotinamide adenine dinucleotide -> 2 H+ + Nicotinamide adenine dinucleotide - reduced + Oxalate  (cytosol)
   Genes: k141_37_31 or k141_44_29

3. Serine-glyoxilate aminotransferase, EC 2.6.1.45
   Glyoxylate + L-Serine <-> Glycine + Hydroxypyruvate  (cytosol)

4. (3R)-3-Hydroxybutanoyl-CoA hydro-lyase, EC 4.2.1.55
   (R)-3-Hydroxybutyryl-CoA <-> Crotonoyl-CoA + H2O  (cytosol)
   Genes: k141_61_11 or k141_61_12

Genes: k141_37_31, k141_44_29, k141_61_11, k141_61_12